One subsystem of Path2Models BMID000000140670, a genome-scale metabolic model of Salmonella gallinarum (strain 287/91 / NCTC 13346): 30 reactions and 64 genes.
The model assigns no subsystems; reactions are grouped by the KEGG pathway of their KEGG reaction, so a group may be only a fragment of its pathway. Arrows are two-way because the pipeline did not curate directions.

1. D-fructose-1,6-bisphosphate D-glyceraldehyde-3-phosphate-lyase (glycerone-phosphate-forming), EC 4.1.2.13
   D-fructofuranose 1,6-bisphosphate(4-) <-> D-glyceraldehyde 3-phosphate + glycerone phosphate  (intracellular)
   Genes: SG2174 or SG2963 or MetaCyc_GH9O_692_MONOMER or MetaCyc_GH9O_880_MONOMER or MetaCyc_GH9O_3619_MONOMER or MetaCyc_GH9O_3816_MONOMER or MetaCyc_GH9O_4688_MONOMER or MetaCyc_GH9O_4971_MONOMER or MetaCyc_GH9O_5042_MONOMER

2. 2-dehydro-3-deoxy-D-gluconate-6-phosphate D-glyceraldehyde-3-phosphate-lyase, EC 4.1.2.-, 4.1.2.14
   pyruvate + D-glyceraldehyde 3-phosphate <-> 2-dehydro-3-deoxy-6-phosphonato-D-gluconate(3-)  (intracellular)
   Genes: SG1168 or MetaCyc_GH9O_1283_MONOMER

3. ATP:2-dehydro-3-deoxy-D-gluconate 6-phosphotransferase, EC 2.7.1.45
   H(+) + 2-dehydro-3-deoxy-6-phosphonato-D-gluconate(3-) + ADP <-> ATP + 2-dehydro-3-deoxy-D-gluconate  (intracellular)
   Genes: SG3824 or MetaCyc_GH9O_4476_MONOMER

4. 6-Phospho-D-gluconate hydro-lyase(2-dehydro-3-deoxy-6-phospho-D-gluconate-forming), EC 4.2.1.12
   H2O + 2-dehydro-3-deoxy-6-phosphonato-D-gluconate(3-) <-> 6-phosphonatooxy-D-gluconate  (intracellular)
   Genes: SG1167 or MetaCyc_GH9O_1282_MONOMER

5. 6-phospho-D-gluconate:NADP+ 2-oxidoreductase (decarboxylating), EC 1.1.1.-, 1.1.1.44
   CO(2) + D-ribulose 5-phosphate(2-) + NADPH <-> 6-phosphonatooxy-D-gluconate + NADP(+)  (intracellular)
   Genes: SG2111 or MetaCyc_GH9O_949_MONOMER

6. 6-Phospho-D-glucono-1,5-lactone lactonohydrolase, EC 3.1.1.31
   H2O + 6-O-phosphono-D-glucono-1,5-lactone <-> H(+) + 6-phosphonatooxy-D-gluconate  (intracellular)
   Genes: SG0763 or MetaCyc_GH9O_2732_MONOMER

7. ATP:D-Gluconate 6-phosphotransferase, EC 2.7.1.12
   H(+) + 6-phosphonatooxy-D-gluconate + ADP <-> ATP + D-gluconate  (intracellular)
   Genes: SG3895 or SG4309 or MetaCyc_GH9O_4387_MONOMER or MetaCyc_GH9O_5632_MONOMER

8. D-gluconate:NADP+ 2-oxidoreductase, EC 1.1.1.215
   H(+) + 2-dehydro-D-gluconate + NADPH <-> D-gluconate + NADP(+)  (intracellular)
   Genes: SG3787 or MetaCyc_GH9O_4520_MONOMER

9. D-Gluconate:(acceptor) 2-oxidoreductase, EC 1.1.99.3
   H(+) + D-gluconate + FAD <-> H(+) + FADH2 + 2-dehydro-D-gluconate  (intracellular)
   Genes: SG3787

10. D-Glucono-1,5-lactone lactonohydrolase, EC 3.1.1.17
   H2O + D-glucono-1,5-lactone <-> H(+) + D-gluconate  (intracellular)

11. D-glucose-6-phosphate:NADP+ 1-oxidoreductase, EC 1.1.1.49
   H(+) + 6-O-phosphono-D-glucono-1,5-lactone + NADPH <-> NADP(+) + beta-D-glucose 6-phosphate(2-)  (intracellular)
   Genes: SG1166 or MetaCyc_GH9O_1280_MONOMER

12. alpha-D-Glucose 6-phosphate ketol-isomerase, EC 5.1.3.15, 5.3.1.9
   alpha-D-glucose 6-phosphate(2-) <-> beta-D-glucose 6-phosphate(2-)  (intracellular)
   Genes: SG4063 or SG1837

13. beta-D-Glucose:NADP+ 1-oxoreductase, EC 1.1.1.119, 1.1.1.47
   H(+) + D-glucono-1,5-lactone + NADPH <-> beta-D-glucose + NADP(+)  (intracellular)
   Genes: MetaCyc_GH9O_207_MONOMER

14. 2-deoxy-D-ribose-5-phosphate acetaldehyde-lyase (D-glyceraldehyde-3-phosphate-forming), EC 4.1.2.4
   D-glyceraldehyde 3-phosphate + acetaldehyde <-> 2-deoxy-D-ribofuranose 5-phosphate(2-)  (intracellular)
   Genes: SG4393 or MetaCyc_GH9O_5736_MONOMER

15. R02750, EC 2.7.1.15
   H(+) + 2-deoxy-D-ribofuranose 5-phosphate(2-) + ADP <-> ATP + Deoxyribose  (intracellular)
   Genes: SG3548 or SG3641

16. 2-deoxy-D-ribose 1-phosphate 1,5-phosphomutase, EC 5.4.2.7
   2-deoxy-alpha-D-ribose 1-phosphate(2-) <-> 2-deoxy-D-ribofuranose 5-phosphate(2-)  (intracellular)
   Genes: SG4395 or MetaCyc_GH9O_5738_MONOMER

17. Sedoheptulose-7-phosphate:D-glyceraldehyde-3-phosphate glycolaldehyde transferase, EC 2.2.1.1
   sedoheptulose 7-phosphate(2-) + D-glyceraldehyde 3-phosphate <-> D-xylulose 5-phosphate(2-) + D-ribose 5-phosphate  (intracellular)
   Genes: SG2369 or SG2370 or SG2504 or SG2971 or MetaCyc_GH9O_476_MONOMER or MetaCyc_GH9O_3825_MONOMER

18. ATP:D-ribose-5-phosphate diphosphotransferase, EC 2.7.6.1
   H(+) + AMP + 5-phosphoribosyl diphosphate <-> ATP + D-ribose 5-phosphate  (intracellular)
   Genes: SG1337 or MetaCyc_GH9O_1444_MONOMER

19. D-Ribose 1,5-phosphomutase, EC 5.4.2.2, 5.4.2.7
   alpha-D-ribose 1-phosphate(2-) <-> D-ribose 5-phosphate  (intracellular)
   Genes: SG4395 or SG0695 or MetaCyc_GH9O_5738_MONOMER

20. ATP:D-ribose 5-phosphotransferase, EC 2.7.1.15
   H(+) + ADP + D-ribose 5-phosphate <-> ATP + beta-D-ribose  (intracellular)
   Genes: SG3548 or SG3641

21. D-ribose-5-phosphate aldose-ketose-isomerase, EC 5.3.1.20, 5.3.1.6
   D-ribulose 5-phosphate(2-) <-> D-ribose 5-phosphate  (intracellular)
   Genes: SG2958 or MetaCyc_GH9O_3808_MONOMER

22. D-Ribulose-5-phosphate 3-epimerase, EC 5.1.3.1
   D-xylulose 5-phosphate(2-) <-> D-ribulose 5-phosphate(2-)  (intracellular)
   Genes: SG3340 or SG3955 or MetaCyc_GH9O_4323_MONOMER

23. D-Fructose 6-phosphate:D-glyceraldehyde-3-phosphate glycolaldehyde transferase, EC 2.2.1.1
   D-xylulose 5-phosphate(2-) + D-erythrose 4-phosphate(2-) <-> D-glyceraldehyde 3-phosphate + beta-D-fructofuranose 6-phosphate(2-)  (intracellular)
   Genes: SG2369 or SG2370 or SG2504 or SG2971 or MetaCyc_GH9O_476_MONOMER or MetaCyc_GH9O_3825_MONOMER

24. sedoheptulose-7-phosphate:D-glyceraldehyde-3-phosphate glyceronetransferase, EC 2.2.1.2
   D-erythrose 4-phosphate(2-) + beta-D-fructofuranose 6-phosphate(2-) <-> sedoheptulose 7-phosphate(2-) + D-glyceraldehyde 3-phosphate  (intracellular)
   Genes: SG0007 or SG2503 or MetaCyc_GH9O_7_MONOMER or MetaCyc_GH9O_477_MONOMER

25. ATP:D-fructose-6-phosphate 1-phosphotransferase, EC 2.7.1.11
   H(+) + D-fructofuranose 1,6-bisphosphate(4-) + ADP <-> ATP + beta-D-fructofuranose 6-phosphate(2-)  (intracellular)
   Genes: SG1790 or SG3359 or SG3335 or SG4260 or MetaCyc_GH9O_2011_MONOMER or MetaCyc_GH9O_5024_MONOMER

26. D-Fructose-1,6-bisphosphate 1-phosphohydrolase, EC 3.1.3.11
   H2O + D-fructofuranose 1,6-bisphosphate(4-) <-> beta-D-fructofuranose 6-phosphate(2-) + phosphate  (intracellular)
   Genes: SG3335 or SG4260 or SG1790 or SG3359 or MetaCyc_GH9O_5050_MONOMER or MetaCyc_GH9O_5545_MONOMER

27. alpha-D-Glucose 6-phosphate ketol-isomerase, EC 5.3.1.9
   beta-D-fructofuranose 6-phosphate(2-) <-> alpha-D-glucose 6-phosphate(2-)  (intracellular)
   Genes: SG4063 or MetaCyc_GH9O_5189_MONOMER

28. ADP:D-fructose-6-phosphate 1-phosphotransferase, EC 2.7.1.146
   H(+) + AMP + D-fructofuranose 1,6-bisphosphate(4-) <-> ADP + beta-D-fructofuranose 6-phosphate(2-)  (intracellular)
   Genes: SG1790 or SG3335 or SG3359 or SG4260

29. ATP:(R)-glycerate 2-phosphotransferase, EC 2.7.1.165, 2.7.1.31
   H(+) + 2-phospho-D-glycerate + ADP <-> D-glycerate + ATP  (intracellular)
   Genes: MetaCyc_GH9O_4043_MONOMER

30. D-glucose:acceptor 1-oxidoreductase, EC 1.1.99.10, 1.1.99.35
   AH2 + D-glucono-1,5-lactone <-> D-glucopyranose + an oxidized electron acceptor  (intracellular)
   Genes: MetaCyc_GH9O_207_MONOMER

Genes: SG2174, SG2963, MetaCyc_GH9O_692_MONOMER, MetaCyc_GH9O_880_MONOMER, MetaCyc_GH9O_3619_MONOMER, MetaCyc_GH9O_3816_MONOMER, MetaCyc_GH9O_4688_MONOMER, MetaCyc_GH9O_4971_MONOMER, MetaCyc_GH9O_5042_MONOMER, SG1790, SG3359, SG3335, SG4260, MetaCyc_GH9O_2011_MONOMER, MetaCyc_GH9O_5024_MONOMER, MetaCyc_GH9O_5050_MONOMER, MetaCyc_GH9O_5545_MONOMER, SG4063, MetaCyc_GH9O_5189_MONOMER, SG1837, SG1168, MetaCyc_GH9O_1283_MONOMER, SG3548, SG3641, SG4395, MetaCyc_GH9O_5738_MONOMER, SG4393, MetaCyc_GH9O_5736_MONOMER, SG1337, MetaCyc_GH9O_1444_MONOMER, SG0695, SG2369, SG2370, SG2504, SG2971, MetaCyc_GH9O_476_MONOMER, MetaCyc_GH9O_3825_MONOMER, SG2958, MetaCyc_GH9O_3808_MONOMER, SG3340, SG3955, MetaCyc_GH9O_4323_MONOMER, SG2111, MetaCyc_GH9O_949_MONOMER, SG0763, MetaCyc_GH9O_2732_MONOMER, SG1166, MetaCyc_GH9O_1280_MONOMER, SG3824, MetaCyc_GH9O_4476_MONOMER, SG1167, MetaCyc_GH9O_1282_MONOMER, SG3895, SG4309, MetaCyc_GH9O_4387_MONOMER, MetaCyc_GH9O_5632_MONOMER, SG0007, SG2503, MetaCyc_GH9O_7_MONOMER, MetaCyc_GH9O_477_MONOMER, SG3787, MetaCyc_GH9O_4520_MONOMER, MetaCyc_GH9O_4043_MONOMER, MetaCyc_GH9O_207_MONOMER

Subsystem: Pentose phosphate pathway